1408283.5 (emmamglass/PATHGENN): Porphyrin and chlorophyll metabolism
Organism: Clostridium botulinum CDC_1436
44 reactions and 53 genes.
The model file names no subsystems; reactions are grouped by the subsystem or pathway that their identifiers have in BiGG, VMH, KEGG or MetaCyc, so a group may be only a fragment of its pathway.
Identifiers like cbi:CLJ_B1005 are KEGG genes, often of other species, which seem to stand in for this genome's matching genes.

1. ATP:cobinamide Cobeta-adenosyltransferase (rxn05029_c), EC 2.5.1.17
   Cobinamide + ATP <-> Triphosphate + Adenosyl cobinamide  (cytosol)
   Genes: cbi:CLJ_B1005

2. ATP:cob(I)yrinic acid-a,c-diamide Cobeta-adenosyltransferase (rxn03535_c), EC 2.5.1.17
   Cob(I)yrinate diamide + ATP <-> Adenosyl cobyrinate diamide + Triphosphate  (cytosol)
   Genes: cbi:CLJ_B1005

3. Atp:Cob(I)Alamin Co-Beta-Adenosyltransferase (rxn08194_c), EC 2.5.1.17
   Cbl + ATP <-> Calomide + Triphosphate  (cytosol)
   Genes: cbi:CLJ_B1005 or carg:RSJ17_13565

4. Cobs (rxn19322_c), EC 2.7.8.26
   alpha-Ribazole + Adenosylcobinamide-GDP <-> H+ + GMP + Calomide  (cytosol)
   Genes: cbi:CLJ_B0863

5. adenosylcobyric acid synthase (glutamine-hydrolysing) (rxn03540_c), EC 6.3.5.10
   4 H2O + 4 ATP + 4 L-Glutamine + Adenosyl cobyrinate diamide <-> Adenosylcobyric acid + 4 ADP + 4 Phosphate + 4 L-Glutamate + 4 H+  (cytosol)
   Genes: cbi:CLJ_B0964 or mfv:Mfer_0413

6. Cobyrinate:L-Glutamine Amido-Ligase (Adp-Forming) (rxn06979_c), EC 6.3.5.11
   2 H2O + 2 ATP + 2 L-Glutamine + Cobyrinate <-> Cob(II)yrinate diamide + 2 ADP + 2 Phosphate + 2 L-Glutamate + 2 H+  (cytosol)
   Genes: cbi:CLJ_B0975

7. rxn06887 (rxn06887_c), EC 6.3.5.9
   2 H2O + 2 ATP + 2 L-Glutamine + Hydrogenobyrinate <-> Hydrogenobyrinate diamide + 2 ADP + 2 Phosphate + 2 L-Glutamate + 2 H+  (cytosol)
   Genes: cbi:CLJ_B0975

8. Adenosylcobinamide-Phosphate Synthase (rxn24142_c), EC 6.3.1.10
   ATP + (R)-1-Aminopropan-2-yl phosphate + Adenosylcobyric acid <-> ADP + Phosphate + H+ + Adenosyl cobinamide phosphate  (cytosol)
   Genes: cbi:CLJ_B0965 or thv:ADU37_CDS17790

9. rxn04413 (rxn04413_c), EC 2.7.1.156
   GTP + Adenosyl cobinamide <-> Adenosyl cobinamide phosphate + GDP + H+  (cytosol)
   Genes: adg:Adeg_1704 or cbi:CLJ_B0958

10. Adenosyl cobinamide phosphate guanyltransferase (rxn03537_c), EC 2.7.7.62
   GTP + Adenosyl cobinamide phosphate <-> Adenosylcobinamide-GDP + PPi  (cytosol)
   Genes: adg:Adeg_1704 or cbi:CLJ_B0958

11. Adenosyl cobinamide kinase (rxn03536_c), EC 2.7.1.156
   Adenosyl cobinamide + ATP <-> Adenosyl cobinamide phosphate + ADP + H+  (cytosol)
   Genes: adg:Adeg_1704 or cbi:CLJ_B0958

12. adenosylcobyric acid:(R)-1-aminopropan-2-ol ligase (ADP-forming) (rxn05054_c), EC 6.3.1.10
   1-Aminopropan-2-ol + ATP + Adenosylcobyric acid <-> ADP + Phosphate + H+ + Adenosyl cobinamide  (cytosol)
   Genes: cbi:CLJ_B0965 or thv:ADU37_CDS17790

13. precorrin-8X methylmutase (rxn04052_c), EC 5.4.1.2, 5.4.99.60
   Cobalt-precorrin 8 <-> Cobyrinate + H+  (cytosol)
   Genes: cbi:CLJ_B0977

14. Precorrin 8X 11,12-methylmutase (rxn03512_c), EC 5.4.1.2, 5.4.99.61
   Precorrin 8 + 3 H+ <-> Hydrogenobyrinate  (cytosol)
   Genes: cbi:CLJ_B0977

15. Atp-Dependent Ferredoxin:Protochlorophyllide-A 7,8-Oxidoreductase (rxn04160_c), EC 1.18.-.-, 1.3.7.7
   Protochlorophyllide + H2O + ATP + H+ <-> Chlorophyllide + ADP + Phosphate  (cytosol)
   Genes: bro:BRAD285_5759 or cau:Caur_2554

16. Ferroxidase, Iron Ii:Oxygen Oxidoreductase (rxn31826_c), EC 1.16.3.1
   4 Fe2+ + O2 + 4 H+ <-> 4 fe3 + 2 H2O  (cytosol)
   Genes: saci:Sinac_7157 or tum:CBW65_09765

17. threonine-phosphate synthase (rxn10609_c), EC 2.7.1.-, 2.7.1.177
   ATP + L-Threonine <-> ADP + H+ + L-Threonine phosphate  (cytosol)
   Genes: cbi:CLJ_B1004

18. L-threonine-O-3-phosphate carboxy-lyase (rxn04385_c), EC 4.1.1.81
   L-Threonine phosphate + H+ -> (R)-1-Aminopropan-2-yl phosphate + CO2  (cytosol)
   Genes: cbi:CLJ_B0966

19. RXN-10642 (rxn35415_c), EC 4.1.1.37
   UroporphyrinogenI + 4 H+ -> CoproporphyrinogenI + 4 CO2  (cytosol)
   Genes: cbi:CLJ_B2455 or clj:CLJU_c21110 or dor:Desor_2501

20. precorrin-6Y:NADP+ oxidoreductase (rxn03492_c), EC 1.3.1.54
   Precorrin 6B + NADP <-> Precorrin 6A + NADPH + H+  (cytosol)
   Genes: cbi:CLJ_B1000

21. Precorrin 5 <=> Precorrin 6X (rxn03534_c), EC 2.1.1.152
   S-Adenosyl-L-methionine + Precorrin 5 + H2O <-> S-Adenosyl-homocysteine + Acetate + Precorrin 6A + 2 H+  (cytosol)
   Genes: mbry:B1812_16085

22. Uroporphyrinogen Methyltransferase (rxn35413_c), EC 2.1.1.107
   2 S-Adenosyl-L-methionine + UroporphyrinogenIII <-> Precorrin 2 + 2 S-Adenosyl-homocysteine + H+  (cytosol)
   Genes: cbi:CLJ_B0972

23. S-adenosyl-L-methionine:precorrin-4 C11 methyltransferase (rxn03514_c), EC 2.1.1.133
   Precorrin 4 + S-Adenosyl-L-methionine <-> Precorrin 5 + S-Adenosyl-homocysteine + H+  (cytosol)
   Genes: cbi:CLJ_B0997

24. Precorrin-4 C11-Methyltransferase (rxn30072_c), EC 2.1.1.133
   Cobalt-precorrin 4 + S-Adenosyl-L-methionine <-> S-Adenosyl-homocysteine + Cobalt-precorrin 5  (cytosol)
   Genes: cbi:CLJ_B0997

25. S-Adenosyl-L-methionine:precorrin-4 C20-methyltransferase (rxn02775_c), EC 2.1.1.130
   S-Adenosyl-L-methionine + Precorrin 2 <-> Precorrin 3A + S-Adenosyl-homocysteine + H+  (cytosol)
   Genes: cbi:CLJ_B0996

26. S-adenosyl-L-methionine:cobalt-factor-II C20-methyltransferase (rxn14270_c), EC 2.1.1.151
   Cobalt-precorrin 2 + S-Adenosyl-L-methionine <-> Cobalt-factor III + S-Adenosyl-homocysteine + H+  (cytosol)
   Genes: cbi:CLJ_B0996

27. S-Adenosyl-L-Methionine:Cobalt-Precorrin-5B (C1)-Methyltransferase (rxn07587_c), EC 2.1.1.195
   S-Adenosyl-L-methionine + Cobalt-precorrin 5B <-> Cobalt-precorrin 6 + S-Adenosyl-homocysteine + H+  (cytosol)
   Genes: pth:PTH_0951 or fpr:FP2_02770 or fpa:FPR_29210 or cbi:CLJ_B0986 or fpra:CG447_11805

28. S-Adenosyl-L-methionine:precorrin-3B C17-methyltransferase (rxn03513_c), EC 2.1.1.131
   Precorrin 3B + S-Adenosyl-L-methionine <-> Precorrin 4 + S-Adenosyl-homocysteine + 2 H+  (cytosol)
   Genes: ful:C4N20_15045 or cbi:CLJ_B0999

29. precorrin-3B C17-methyltransferase (rxn04047_c), EC 2.1.1.131
   Cobalt-precorrin 3 + S-Adenosyl-L-methionine <-> Cobalt-precorrin 4 + S-Adenosyl-homocysteine + H+  (cytosol)
   Genes: ful:C4N20_15045 or cbi:CLJ_B0999

30. precorrin-6A reductase (rxn04050_c), EC 1.3.1.54
   NADPH + 2 H+ + Cobalt-precorrin 6 <-> Cobalt-precorrin 6B + NADP  (cytosol)
   Genes: cbi:CLJ_B1000

31. Cobalt-Precorrin5A Hydrolase (rxn30256_c), EC 3.7.1.12
   Cobalt-precorrin 5 + H2O <-> Cobalt-precorrin 5B + H+ + Acetaldehyde  (cytosol)
   Genes: cbi:CLJ_B0998

32. S-Adenosyl-L-methionine:uroporphyrin-III C-methyltransferase (rxn02774_c), EC 1.3.1.76
   NAD + Precorrin 2 <-> NADH + 2 H+ + Sirohydrochlorin  (cytosol)
   Genes: cbi:CLJ_B0970

33. Sirohydrochlorin Ferrochelatase (rxn28987_c), EC 4.99.1.4
   Sirohydrochlorin + Fe2+ <-> Siroheme + 2 H+  (cytosol)
   Genes: cbi:CLJ_B0970

34. Anaerobic Cobalt Chelatase (rxn37661_c), EC 4.99.1.3
   Co2+ + Sirohydrochlorin <-> 2 H+ + Cobalt-precorrin 2  (cytosol)
   Genes: lgo:JCM16774_2166 or cbi:CLJ_B1003 or kal:KALB_1452

35. (S)-4-Amino-5-oxopentanoate 4,5-aminomutase (rxn38136_c), EC 5.4.3.8
   L-Glutamate1-semialdehyde <-> 5-Aminolevulinate  (cytosol)
   Genes: tee:Tel_08575 or ncn:BZZ01_15460

36. 5-Aminolevulinate hydro-lyase(adding 5-aminolevulinate and (rxn28081_c), EC 4.2.1.24
   2 5-Aminolevulinate -> Porphobilinogen + 2 H2O + H+  (cytosol)
   Genes: cbi:CLJ_B0974

37. (4-[2-carboxyethyl]-3-[carboxymethyl]pyrrol-2-yl)methyltransferase (hydrolysing) (rxn30743_c), EC 2.5.1.61, 4.3.1.8
   H2O + 4 Porphobilinogen -> 4 NH3 + Hydroxymethylbilane  (cytosol)
   Genes: cbi:CLJ_B0971

38. Hydroxymethylbilane hydro-lyase(cyclizing) (rxn31104_c), EC 4.2.1.75
   Hydroxymethylbilane <-> UroporphyrinogenIII + H2O  (cytosol)
   Genes: cbi:CLJ_B0972

39. Uroporphyrinogen Iii Decarboxylase (rxn27432_c), EC 4.1.1.37
   4 H+ + UroporphyrinogenIII -> 4 CO2 + CoproporphyrinogenIII  (cytosol)
   Genes: cbi:CLJ_B2455 or clj:CLJU_c21110 or dor:Desor_2501

40. Coproporphyrinogen-Iii:S-Adenosyl-L-Methionine Oxidoreductase(Decarboxylating) (rxn32318_c), EC 1.3.98.3, 1.3.99.22
   CoproporphyrinogenIII + 2 S-Adenosyl-L-methionine <-> 2 L-Methionine + ProtoporphyrinogenIX + 2 5'-Deoxyadenosine + 2 CO2  (cytosol)
   Genes: cbi:CLJ_0026 or lot:AXF11_04490 or dca:Desca_0473 or cbi:CLJ_B3219 or dae:Dtox_3377

41. protoporphyrinogen IX:menaquinone oxidoreductase (rxn16331_c), EC 1.3.5.3
   ProtoporphyrinogenIX + 3 mql7 <-> Protoporphyrin + 3 Menaquinol  (cytosol)
   Genes: mfc:BRM9_2018 or cbi:CLJ_B1069

42. Magnesium-protoporphyrin IX chelatase (rxn38539_c), EC 6.6.1.1
   Mg + H2O + ATP + Protoporphyrin <-> Mg-protoporphyrin IX + ADP + Phosphate + 3 H+  (cytosol)
   Genes: dti:Desti_0017 or rbn:RBXJA2T_02522

43. CobT (rxn38087_c), EC 2.4.2.21
   Dimethylbenzimidazole + Nicotinate ribonucleotide <-> H+ + Niacin + alpha-Ribazole 5'-phosphate  (cytosol)
   Genes: bpsa:BBU_1201

44. alpha-ribazole 5-phosphate phosphatase (rxn03150_c), EC 3.1.3.73
   alpha-Ribazole 5'-phosphate + H2O -> alpha-Ribazole + Phosphate  (cytosol)
   Genes: thep:DYI95_010310 or cbi:CLJ_B0861